EMBL GEMs Bacillus pseudofirmus OF4: Arginine and proline metabolism
Organism: Bacillus pseudofirmus OF4
29 reactions and 36 genes.
The model file names no subsystems; reactions are grouped by the subsystem or pathway that their identifiers have in BiGG, VMH, KEGG or MetaCyc, so a group may be only a fragment of its pathway.

1. Acetylornithine deacetylase (ACODA), EC 3.5.1.16
   N2-Acetyl-L-ornithine + H2O => Acetate + Ornithine  (cytosol)
   Genes: WP_081457610.1

2. Ornithine transaminase (ORNTA), EC 2.6.1.13
   2-Oxoglutarate + Ornithine => L-Glutamate + L-Glutamate 5-semialdehyde  (cytosol)
   Genes: WP_012959864.1

3. L-glutamate 5-semialdehyde dehydratase (spontaneous) (G5SADs)
   L-Glutamate 5-semialdehyde => 1-Pyrroline-5-carboxylate + H+ + H2O  (cytosol)
   Genes: none (spontaneous)

4. 1-pyrroline-5-carboxylate dehydrogenase (P5CD), EC 1.5.1.12
   1-Pyrroline-5-carboxylate + 2 H2O + Nicotinamide adenine dinucleotide => L-Glutamate + H+ + Nicotinamide adenine dinucleotide - reduced  (cytosol)
   Genes: WP_012959867.1

5. N-acetylglutamate synthase (ACGS), EC 2.3.1.1
   Acetyl-CoA + L-Glutamate => N-Acetyl-L-glutamate + Coenzyme A + H+  (cytosol)
   Genes: WP_012959781.1

6. Acetylglutamate kinase (ACGK), EC 2.7.2.8
   N-Acetyl-L-glutamate + ATP => N-Acetyl-L-glutamyl 5-phosphate + ADP  (cytosol)
   Genes: WP_012959780.1

7. N-acetyl-g-glutamyl-phosphate reductase (AGPR), EC 1.2.1.38
   N-Acetyl-L-glutamate 5-semialdehyde + Nicotinamide adenine dinucleotide phosphate + Phosphate <=> N-Acetyl-L-glutamyl 5-phosphate + H+ + Nicotinamide adenine dinucleotide phosphate - reduced  (cytosol)
   Genes: WP_012959782.1

8. Acetylornithine transaminase (ACOTA), EC 2.6.1.11
   N2-Acetyl-L-ornithine + 2-Oxoglutarate <=> N-Acetyl-L-glutamate 5-semialdehyde + L-Glutamate  (cytosol)
   Genes: WP_012957464.1 or WP_012959779.1

9. N-acetylornithine deacetylase (NACODA)
   N-Acetyl-L-glutamate 5-semialdehyde + H2O => Acetate + L-Glutamate 5-semialdehyde  (cytosol)
   Genes: WP_081457610.1

10. Glutamate 5-kinase (GLU5K), EC 2.7.2.11
   ATP + L-Glutamate => ADP + L-Glutamate 5-phosphate  (cytosol)
   Genes: WP_012958304.1

11. Glutamate-5-semialdehyde dehydrogenase (G5SD), EC 1.2.1.41
   L-Glutamate 5-phosphate + H+ + Nicotinamide adenine dinucleotide phosphate - reduced => L-Glutamate 5-semialdehyde + Nicotinamide adenine dinucleotide phosphate + Phosphate  (cytosol)
   Genes: WP_012958303.1 or WP_012959137.1

12. 2-keto-4-methylthiobutyrate transamination (UNK3), EC 2.6.1.5, 2.6.1.57
   L-Glutamate + 2-keto-4-methylthiobutyrate => 2-Oxoglutarate + L-Methionine  (cytosol)
   Genes: WP_012957034.1

13. 4-aminobutyrate transaminase (ABTA), EC 2.6.1.19
   4-Aminobutanoate + 2-Oxoglutarate => L-Glutamate + Succinic semialdehyde  (cytosol)
   Genes: WP_012957464.1

14. Succinate-semialdehyde dehydrogenase (NAD) (SSALx), EC 1.2.1.24
   H2O + Nicotinamide adenine dinucleotide + Succinic semialdehyde => 2 H+ + Nicotinamide adenine dinucleotide - reduced + Succinate  (cytosol)
   Genes: WP_012957617.1

15. Succinate-semialdehyde dehydrogenase (NADP) (SSALy), EC 1.2.1.79
   H2O + Nicotinamide adenine dinucleotide phosphate + Succinic semialdehyde => 2 H+ + Nicotinamide adenine dinucleotide phosphate - reduced + Succinate  (cytosol)
   Genes: WP_012957617.1 or WP_012958789.1

16. Putrescine Transaminase (PTRCTA), EC 2.6.1.82
   2-Oxoglutarate + Putrescine => 4-Aminobutanal + L-Glutamate  (cytosol)
   Genes: WP_012957464.1

17. Aminobutyraldehyde dehydrogenase (ABUTD), EC 1.2.1.3
   4-Aminobutanal + H2O + Nicotinamide adenine dinucleotide => 4-Aminobutanoate + 2 H+ + Nicotinamide adenine dinucleotide - reduced  (cytosol)
   Genes: WP_012957523.1 or WP_012957925.1

18. Pyrroline-5-carboxylate reductase (P5CR), EC 1.5.1.2
   1-Pyrroline-5-carboxylate + 2 H+ + Nicotinamide adenine dinucleotide phosphate - reduced => Nicotinamide adenine dinucleotide phosphate + L-Proline  (cytosol)
   Genes: WP_012957548.1 or WP_012958068.1 or WP_012959136.1

19. Adenosylmethionine decarboxylase (ADMDC), EC 4.1.1.50
   S-Adenosyl-L-methionine + H+ => S-Adenosylmethioninamine + CO2  (cytosol)
   Genes: WP_012960004.1

20. Spermidine synthase (SPMS), EC 2.5.1.16
   S-Adenosylmethioninamine + Putrescine => 5-Methylthioadenosine + H+ + Spermidine  (cytosol)
   Genes: WP_012960756.1

21. Methylthioadenosine nucleosidase (MTAN), EC 3.2.2.9
   5-Methylthioadenosine + H2O => 5-Methylthio-D-ribose + Adenine  (cytosol)
   Genes: WP_012957329.1 or WP_012957989.1 or WP_012960102.1

22. 5-methylthioribose kinase (MTRK), EC 2.7.1.100
   5-Methylthio-D-ribose + ATP => ADP + H+ + 5-Methylthio-5-deoxy-D-ribose 1-phosphate  (cytosol)
   Genes: WP_012958345.1

23. 5-methylthioribose-1-phosphate isomerase (MTRI), EC 5.3.1.23
   5-Methylthio-5-deoxy-D-ribose 1-phosphate <=> 5-Methylthio-5-deoxy-D-ribulose 1-phosphate  (cytosol)
   Genes: WP_012958344.1

24. 5-Methylthio-5-deoxy-D-ribulose 1-phosphate dehydratase (MDRPD), EC 4.2.1.109
   5-Methylthio-5-deoxy-D-ribulose 1-phosphate => H2O + 2,3-diketo-5-methylthio-1-phosphopentane  (cytosol)
   Genes: WP_012958348.1

25. Argininosuccinate synthase (ARGSS), EC 6.3.4.5
   L-Aspartate + ATP + L-Citrulline => AMP + N(omega)-(L-Arginino)succinate + H+ + Diphosphate  (cytosol)
   Genes: WP_012960039.1

26. Argininosuccinate lyase (ARGSL), EC 4.3.2.1
   N(omega)-(L-Arginino)succinate <=> L-Arginine + Fumarate  (cytosol)
   Genes: WP_012960038.1

27. Arginine decarboxylase (ARGDC), EC 4.1.1.19
   L-Arginine + H+ => Agmatine + CO2  (cytosol)
   Genes: WP_012959554.1

28. Agmatinase (AGMT), EC 3.5.3.11
   Agmatine + H2O => Putrescine + Urea  (cytosol)
   Genes: WP_012960505.1 or WP_012960755.1

29. Carbamoyl-phosphate synthase (glutamine-hydrolysing) (CBPS), EC 6.3.5.5
   2 ATP + L-Glutamine + H2O + Bicarbonate => 2 ADP + Carbamoyl phosphate + L-Glutamate + 2 H+ + Phosphate  (cytosol)
   Genes: (WP_012959459.1 and WP_012959460.1) or (WP_012959777.1 and WP_012959778.1)

Genes: WP_012957464.1, WP_012957523.1, WP_012957925.1, WP_012959780.1, WP_012959781.1, WP_081457610.1, WP_012959779.1, WP_012960004.1, WP_012960505.1, WP_012960755.1, WP_012959782.1, WP_012959554.1, WP_012960038.1, WP_012960039.1, WP_012959459.1, WP_012959460.1, WP_012959777.1, WP_012959778.1, WP_012958303.1, WP_012959137.1, WP_012958304.1, WP_012958348.1, WP_012957329.1, WP_012957989.1, WP_012960102.1, WP_012958344.1, WP_012958345.1, WP_012959864.1, WP_012959867.1, WP_012957548.1, WP_012958068.1, WP_012959136.1, WP_012960756.1, WP_012957617.1, WP_012958789.1, WP_012957034.1